One subsystem of Lreu_LR6 (Lactobacillus_reuteri_MM41A_GEM), a genome-scale metabolic model of Limosilactobacillus reuteri: 5 reactions and 20 genes.
The model file names no subsystems; reactions are grouped by the subsystem or pathway that their identifiers have in BiGG, VMH, KEGG or MetaCyc, so a group may be only a fragment of its pathway.

1. Acetate kinase, EC 2.7.2.1, 2.7.2.15
   Acetate + ATP ⇌ Acetyl phosphate + ADP  (cytosol)
   Genes: (((LLMG_RS11480_missing or DKZ32_09700) or (b1849_missing or DKZ32_09700 or b3115_missing)) or (DKZ32_09700 or lp_0210_missing or lp_0310_missing)) or (DKZ32_09700 or DKZ32_01860)

2. Phosphotransacetylase, EC 2.3.1.8
   Acetyl-CoA + Phosphate ⇌ Acetyl phosphate + CoA  (cytosol)
   Genes: DKZ32_06800 or b2458_missing

3. Alcohol dehydrogenase (ethanol), EC 1.1.1.1, 1.1.1.71
   Ethanol + NAD+ ⇌ Acetaldehyde + H+ + NADH  (cytosol)
   Genes: (((DKZ32_04925 or DKZ32_09425) or (DKZ32_09425 or DKZ32_04160)) or (lp_2873_missing or DKZ32_04925 or DKZ32_09425)) or (DKZ32_03215 or DKZ32_04925 or DKZ32_09425)

4. Acetaldehyde dehydrogenase (acetylating), EC 1.2.1.10
   Acetaldehyde + CoA + NAD+ ⇌ Acetyl-CoA + H+ + NADH  (cytosol)
   Genes: (b0351_missing or DKZ32_09425) or (DKZ32_09425 or lp_0329_missing)

5. D-lactate dehydrogenase, EC 1.1.1.28
   D-Lactate + NAD+ ⇌ H+ + NADH + Pyruvate  (cytosol)
   Genes: DKZ32_09820 or DKZ32_09645 or LAR_RS03705_missing or DKZ32_06670

Genes: b0351_missing, DKZ32_09425, lp_0329_missing, LLMG_RS11480_missing, DKZ32_09700, b1849_missing, b3115_missing, lp_0210_missing, lp_0310_missing, DKZ32_01860, DKZ32_04925, DKZ32_04160, lp_2873_missing, DKZ32_03215, DKZ32_09820, DKZ32_09645, LAR_RS03705_missing, DKZ32_06670, DKZ32_06800, b2458_missing

Subsystem: Pyruvate metabolism